Valine, leucine and isoleucine degradation in Ruminococcaceae bacterium CPB6
Subsystem of 1572656.0 (lanl/friendlyNets), a genome-scale metabolic model of Ruminococcaceae bacterium CPB6. It holds 4 reactions and 2 genes.
The model file names no subsystems; reactions are grouped by the subsystem or pathway that their identifiers have in BiGG, VMH, KEGG or MetaCyc, so a group may be only a fragment of its pathway.

reaction | equation | compartment | EC | gene rule | PMID
rxn01575_c0: L-Isoleucine:2-oxoglutarate aminotransferase | L-Isoleucine + 2-Oxoglutarate <-> 3MOP + L-Glutamate | cytosol | 2.6.1.42 | WP_086035509.1 | -
rxn00903_c0: L-Valine:2-oxoglutarate aminotransferase | L-Valine + 2-Oxoglutarate <-> L-Glutamate + 3-Methyl-2-oxobutanoate | cytosol | 2.6.1.42, 2.6.1.6 | WP_086035509.1 | -
rxn00806_c0: L-Leucine:2-oxoglutarate aminotransferase | 2-Oxoglutarate + L-Leucine <-> 4MOP + L-Glutamate | cytosol | 2.6.1.42, 2.6.1.6, 2.6.1.67 | WP_086035509.1 | -
rxn00676_c0: acetyl-CoA:propanoyl-CoA 2-C-acetyltransferase | Acetyl-CoA + Propionyl-CoA <-> 2-Methylacetoacetyl-CoA + CoA | cytosol | 2.3.1.16, 2.3.1.9 | WP_086035924.1 | -